Transport, Outer Membrane Porin in an organism or community that the file does not name
Subsystem of NT5002 (franciscozorrilla/melanie_screen_GEMs), a genome-scale metabolic model of an organism or community that the file does not name. It holds 78 reactions and 5 genes.
The model file names no subsystems; reactions are grouped by the subsystem or pathway that their identifiers have in BiGG, VMH, KEGG or MetaCyc, so a group may be only a fragment of its pathway.

- 3 Hydroxyphenylacetic acid [extracellular space] <-> 3 Hydroxyphenylacetic acid [periplasm]. 3 hydroxyphenylacetic acid transport via diffusion extracellular to periplasm, encoded by NZ_CP072255_1_2882.
- 3-Hydroxypropanoate [extracellular space] <-> 3-Hydroxypropanoate [periplasm]. 3-hydroxypropionate transport via diffusion (extracellular to periplasm), no gene assigned.
- L-alanine-D-glutamate-meso-2,6-diaminoheptanedioate [extracellular space] <-> L-alanine-D-glutamate-meso-2,6-diaminoheptanedioate [periplasm]. LalaDgluMdap (tripeptide) transport via diffusion (extracellular to periplasm), no gene assigned.
- L-alanine-D-glutamate-meso-2,6-diaminoheptanedioate-D-alanine [extracellular space] <-> L-alanine-D-glutamate-meso-2,6-diaminoheptanedioate-D-alanine [periplasm]. LalaDgluMdapDala (pentapeptide) transport via diffusion (extracellular to periplasm), no gene assigned.
- Acetate [extracellular space] <-> Acetate [periplasm]. Acetate transport via diffusion (extracellular to periplasm), encoded by NZ_CP072256_1_31.
- L-Arginine [extracellular space] <-> L-Arginine [periplasm]. L-arginine transport via diffusion (extracellular to periplasm), no gene assigned.
- Butyrate (n-C4:0) [extracellular space] <-> Butyrate (n-C4:0) [periplasm]. Butyrate transport via diffusion (extracellular to periplasm), encoded by NZ_CP072256_1_31.
- Calcium [extracellular space] <-> Calcium [periplasm]. Calcium (Ca+2) transport via diffusion (extracellular to periplasm) (EC 3.6.3.8), encoded by NZ_CP072256_1_31.
- Cadmium [extracellular space] <-> Cadmium [periplasm]. Cadmium (Cd+2) transport via diffusion (extracellular to periplasm), encoded by NZ_CP072256_1_31.
- Cellobiose [extracellular space] <-> Cellobiose [periplasm]. Cellobiose transport transport via diffusion extracellular to periplasm, encoded by NZ_CP072255_1_2882.
- Cellobiose [periplasm] -> Cellobiose [cytosol]. Cellobiose transport via permease, no gene assigned.
- Chloride [extracellular space] <-> Chloride [periplasm]. Chloride (Cl-1) transport via diffusion (extracellular to periplasm), encoded by NZ_CP072256_1_31.
- Chloramphenicol [extracellular space] <-> Chloramphenicol [periplasm]. Chloramphenicol transport via diffusion (extracellular to periplasm), no gene assigned.
- CO2 [extracellular space] <-> CO2 [periplasm]. CO2 transport via diffusion (extracellular to periplasm), encoded by NZ_CP072256_1_31.
- Co2+ [extracellular space] <-> Co2+ [periplasm]. Cobalt (Co+2) transport via diffusion (extracellular to periplasm), encoded by NZ_CP072256_1_31.
- Cu2+ [extracellular space] <-> Cu2+ [periplasm]. Copper (Cu+2) transport via diffusion (extracellular to periplasm), encoded by NZ_CP072256_1_31.
- D Arabinose [extracellular space] <-> D Arabinose [periplasm]. D-arabinose transport via diffusion (extracellular to periplasm), encoded by NZ_CP072255_1_2882.
- Decanoate (n-C10:0) [extracellular space] <-> Decanoate (n-C10:0) [periplasm]. Decanoate transport via diffusion (extracellular to periplasm), no gene assigned.
- Deoxyguanosine [extracellular space] <-> Deoxyguanosine [periplasm]. Deoxyguanosine transport via diffusion (extracellular to periplasm), no gene assigned.
- Deoxyinosine [extracellular space] <-> Deoxyinosine [periplasm]. Deoxyinosine transport via diffusion (extracellular to periplasm), no gene assigned.
- Doxorubicin [extracellular space] <-> Doxorubicin [periplasm]. Doxorubicin transport via diffusion (extracellular to periplasm), no gene assigned.
- Ethanol [extracellular space] <-> Ethanol [periplasm]. Ethanol transport via diffusion (extracellular to periplasm), encoded by NZ_CP072256_1_31.
- Fe2+ [extracellular space] <-> Fe2+ [periplasm]. Iron (II) transport via diffusion (extracellular to periplasm), encoded by NZ_CP072256_1_31.
- Formate [extracellular space] <-> Formate [periplasm]. Formate transport via diffusion (extracellular to periplasm), encoded by NZ_CP072256_1_31.
- L-Fucose [extracellular space] <-> L-Fucose [periplasm]. L-fucose transport via diffusion (extracellular to periplasm), no gene assigned.
- Fumarate [extracellular space] <-> Fumarate [periplasm]. Fumarate transport via diffusion (extracellular to periplasm), no gene assigned.
- Fusidic acid [extracellular space] <-> Fusidic acid [periplasm]. Fusidic acid transport via diffusion (extracellular to periplasm), no gene assigned.
- Sn-Glycero-3-phosphoethanolamine [extracellular space] <-> Sn-Glycero-3-phosphoethanolamine [periplasm]. Glycero-3-phosphoethanolamine transport via diffusion (extracellular to periplasm), no gene assigned.
- D-Galacturonate [extracellular space] <-> D-Galacturonate [periplasm]. D-galacturonate transport via diffusion (extracellular to periplasm), encoded by NZ_CP072256_1_31.
- D-Glucuronate [extracellular space] <-> D-Glucuronate [periplasm]. D-glucuronat transport via diffusion (extracellular to periplasm), encoded by NZ_CP072256_1_31.
- L-Glutamine [extracellular space] <-> L-Glutamine [periplasm]. L-glutamine transport via diffusion (extracellular to periplasm), no gene assigned.
- Glycolate [extracellular space] <-> Glycolate [periplasm]. Glycolate transport via diffusion (extracellular to periplasm), no gene assigned.
- Glycerol [extracellular space] <-> Glycerol [periplasm]. Glycerol transport via diffusion (extracellular to periplasm), encoded by NZ_CP072256_1_31.
- Guanosine [extracellular space] <-> Guanosine [periplasm]. Guanosine transport via diffusion (extracellular to periplasm), no gene assigned.
- H2O [extracellular space] <-> H2O [periplasm]. H2O transport via diffusion (extracellular to periplasm), encoded by NZ_CP072255_1_756 or NZ_CP072255_1_967 or NZ_CP072256_1_31 (can also be spontaneous).
- H2 [extracellular space] <-> H2 [periplasm]. Hydrogen transport via diffusion (extracellular to periplasm), encoded by NZ_CP072256_1_31.
- H+ [extracellular space] <-> H+ [periplasm]. Proton transport via diffusion (extracellular to periplasm), encoded by NZ_CP072256_1_31.
- Hexanoate (n-C6:0) [extracellular space] <-> Hexanoate (n-C6:0) [periplasm]. Hexanoate transport via diffusion (extracellular to periplasm), no gene assigned.
- Hypoxanthine [extracellular space] <-> Hypoxanthine [periplasm]. Hypoxanthine transport via diffusion (extracellular to periplasm), encoded by NZ_CP072256_1_31.
- L-Isoleucine [extracellular space] <-> L-Isoleucine [periplasm]. L-isoleucine transport via diffusion (extracellular to periplasm), encoded by NZ_CP072256_1_31.
- Myo-Inositol [extracellular space] <-> Myo-Inositol [periplasm]. Inositol transport via diffusion (extracellular to periplasm), no gene assigned.
- Potassium [extracellular space] <-> Potassium [periplasm]. Potassium transport via diffusion (extracellular to periplasm), encoded by NZ_CP072256_1_31.
- L-alanine-D-glutamate [extracellular space] <-> L-alanine-D-glutamate [periplasm]. L-alanyl-D-glutamate transport via diffusion (extracellular to periplasm), no gene assigned.
- L-alanine-L-glutamate [extracellular space] <-> L-alanine-L-glutamate [periplasm]. L-alanyl-L-glutamate transport via diffusion (extracellular to periplasm), no gene assigned.
- L-Leucine [extracellular space] <-> L-Leucine [periplasm]. L-leucine transport via diffusion (extracellular to periplasm), encoded by NZ_CP072256_1_31.
- L-Lysine [extracellular space] <-> L-Lysine [periplasm]. L-lysine transport via diffusion (extracellular to periplasm), encoded by NZ_CP072256_1_31.
- L-Lyxose [extracellular space] <-> L-Lyxose [periplasm]. L-Lyxose transport via diffusion (extracellular to periplasm), no gene assigned.
- L-Malate [extracellular space] <-> L-Malate [periplasm]. Malate transport via diffusion (extracellular to periplasm), no gene assigned.
- Melibiose [extracellular space] <-> Melibiose [periplasm]. Melibiose transport via diffusion (extracellular to periplasm), no gene assigned.
- Methanol [extracellular space] <-> Methanol [periplasm]. Methanol transport via diffusion (extracellular to periplasm), encoded by NZ_CP072256_1_31.
- Magnesium [extracellular space] <-> Magnesium [periplasm]. Magnesium (Mg+2) transport via diffusion (extracellular to periplasm), encoded by NZ_CP072256_1_31.
- Minocycline [extracellular space] <-> Minocycline [periplasm]. Minocycline transport via diffusion (extracellular to periplasm), no gene assigned.
- Mn2+ [extracellular space] <-> Mn2+ [periplasm]. Manganese (Mn+2) transport via diffusion (extracellular to periplasm), encoded by NZ_CP072256_1_31.
- Molybdate [extracellular space] <-> Molybdate [periplasm]. Molybdate transport via diffusion (extracellular to periplasm), encoded by NZ_CP072256_1_31.
- Methanesulfonate [extracellular space] <-> Methanesulfonate [periplasm]. Methanesulfonate transport via diffusion (extracellular to periplasm), encoded by NZ_CP072256_1_31.
- Sodium [extracellular space] <-> Sodium [periplasm]. Sodium transport via diffusion (extracellular to periplasm), encoded by NZ_CP072256_1_31.
- Ammonium [extracellular space] <-> Ammonium [periplasm]. Ammonia transport via diffusion (extracellular to periplasm), encoded by NZ_CP072256_1_31 (can also be spontaneous).
- Nickel [extracellular space] <-> Nickel [periplasm]. Nickel transport via diffusion (extracellular to periplasm), encoded by NZ_CP072256_1_31.
- Nitrite [extracellular space] <-> Nitrite [periplasm]. Nitrite transport via diffusion (extracellular to periplasm), encoded by NZ_CP072256_1_31.
- Nitrate [extracellular space] <-> Nitrate [periplasm]. Nitrate transport via diffusion (extracellular to periplasm), encoded by NZ_CP072256_1_31.
- Octanoate (n-C8:0) [extracellular space] <-> Octanoate (n-C8:0) [periplasm]. Octanoate transport via diffusion (extracellular to periplasm), no gene assigned.
- Ornithine [extracellular space] <-> Ornithine [periplasm]. Ornithine transport via diffusion (extracellular to periplasm), no gene assigned.
- Phosphate [extracellular space] <-> Phosphate [periplasm]. Phosphate transport via diffusion (extracellular to periplasm), encoded by NZ_CP072256_1_31.
- Propionate (n-C3:0) [extracellular space] <-> Propionate (n-C3:0) [periplasm]. Propionate transport via diffusion, encoded by NZ_CP072256_1_31.
- L-Prolinylglycine [extracellular space] <-> L-Prolinylglycine [periplasm]. L-Prolinylglycine transport via diffusion (extracellular to periplasm), no gene assigned.
- Pyruvate [extracellular space] <-> Pyruvate [periplasm]. Pyruvate transport via diffusion (extracellular to periplasm), encoded by NZ_CP072256_1_31.
- Raffinose [extracellular space] <-> Raffinose [periplasm]. Raffinose transport transport via diffusion extracellular to periplasm, encoded by NZ_CP072255_1_2882.
- D-Ribose [extracellular space] <-> D-Ribose [periplasm]. Ribose transport via diffusion (extracellular to periplasm), no gene assigned.
- L-Rhamnose [extracellular space] <-> L-Rhamnose [periplasm]. L-rhamnose transport via diffusion (extracellular to periplasm), no gene assigned.
- Sulfite [extracellular space] <-> Sulfite [periplasm]. Sulfite transport via diffusion (extracellular to periplasm), encoded by NZ_CP072256_1_31.
- Sulfate [extracellular space] <-> Sulfate [periplasm]. Sulfate transport via diffusion (extracellular to periplasm), encoded by NZ_CP072256_1_31.
- D-tartrate [extracellular space] <-> D-tartrate [periplasm]. D-tartrate transport via diffusion (extracellular to periplasm), no gene assigned.
- Thiosulfate [extracellular space] <-> Thiosulfate [periplasm]. Thiosulfate transport via diffusion (extracellular to periplasm), encoded by NZ_CP072256_1_31.
- Tetracycline [extracellular space] <-> Tetracycline [periplasm]. Tetracycline transport via diffusion (extracellular to periplasm), no gene assigned.
- Urea [extracellular space] <-> Urea [periplasm]. Urea transport via diffusion (extracellular to periplasm), encoded by NZ_CP072255_1_521.
- L-Valine [extracellular space] <-> L-Valine [periplasm]. L-valine transport via diffusion (extracellular to periplasm), encoded by NZ_CP072256_1_31.
- D-Xylose [extracellular space] <-> D-Xylose [periplasm]. D-xylose transport via diffusion (extracellular to periplasm), no gene assigned.
- Zinc [extracellular space] <-> Zinc [periplasm]. Zinc (Zn+2) transport via diffusion (extracellular to periplasm), encoded by NZ_CP072256_1_31.